One subsystem of AGORA 1.03 Propionibacterium acidipropionici ATCC 4875, a genome-scale metabolic model of Propionibacterium acidipropionici ATCC 4875: 10 reactions and 16 genes.

1. 2-Hydroxybutyrate:NAD+ Oxidoreductase, EC 1.1.1.27
   2-Hydroxybutyrate + NAD+ <=> 2-Oxobutanoate + H+ + NADH  (cytosol)
   Genes: g.25121.CDS.997 or g.25121.CDS.641

2. Acetoacetyl Coenzyme A:Acetate Coa-Transferase, EC 6.2.1.16
   acetoacetate + ATP + CoA => Acetoacetyl-CoA + AMP + Diphosphate  (cytosol)
   Genes: (g.25121.CDS.3154 or g.25121.CDS.2969 or g.25121.CDS.2744 or g.25121.CDS.2616 or g.25121.CDS.1486 or g.25121.CDS.427 or g.25121.CDS.2012) and unknown gene

3. Methylmalonyl-CoA mutase
   Succinyl-CoA <=> (R)-methylmalonyl-CoA(5-)  (cytosol)
   Genes: g.25121.CDS.1674 or g.25121.CDS.1090

4. methylmalonyl-CoA epimerase, EC 5.1.99.1
   (R)-methylmalonyl-CoA(5-) <=> (S)-methylmalonyl-CoA(5-)  (cytosol)
   Genes: g.25121.CDS.816

5. S 2 Methyl 3 oxopropanoyl CoA pyruvate carboxyltransferase
   (S)-methylmalonyl-CoA(5-) + pyruvate <=> Oxaloacetate + Propanoyl-CoA  (cytosol)
   Genes: g.25121.CDS.3371

6. Malonyl CoA pyruvate carboxytransferase
   Malonyl-CoA + pyruvate <=> Acetyl-CoA + Oxaloacetate  (cytosol)
   Genes: g.25121.CDS.3371

7. Phosphate acetyltransferase, EC 2.3.1.222, 2.3.1.8
   phosphate + Propanoyl-CoA => CoA + Propanoyl phosphate  (cytosol)

8. Propionate kinase, EC 2.7.2.15
   ADP + Propanoyl phosphate <=> ATP + propionate  (cytosol)

9. Acetate Coenzyme A Ligase (ADP-Forming), EC 6.2.1.13
   ATP + CoA + propionate => ADP + phosphate + Propanoyl-CoA  (cytosol)
   Genes: (g.25121.CDS.1389 or g.25121.CDS.1124) and unknown gene

10. 3-Oxopropanoate:NADP+ oxidoreductase (decarboxylating, CoA-acetylating)
   CoA + 3-oxopropanoate + NADP+ <=> H+ + Malonyl-CoA + NADPH  (cytosol)
   Genes: g.25121.CDS.2900

Subsystem: Propanoate metabolism